AGORA2 Streptococcus agalactiae STIR CD 21: Pentose and glucuronate interconversions
Organism: Streptococcus agalactiae STIR CD 21
15 reactions and 20 genes.

- D-Arabinonate <-> 2-Dehydro-3-deoxy-D-xylonate + H2O in the cytosol. D-Arabinonate hydro-lyase, encoded by WP_001270886.1.
- L-arabinitol + NADP+ <-> L-arabinose + H+ + NADPH in the cytosol. L-arabinitol:NADP oxidoreductase (EC 1.1.1.21), encoded by SAG0125_RS117150.
- L-arabinose <-> L-Ribulose in the cytosol. L-arabinose isomerase (EC 5.3.1.4), encoded by SAG0125_RS120440 or WP_001294263.1 or SAG0125_RS120270.
- ATP + D-Galacturonate <-> ADP + D-Galacturonate 1-phosphate in the cytosol. ATP:D-galacturonate 1-phosphotransferase, encoded by udk.
- D-glucuronate <-> D-Fructuronate in the cytosol. glucuronate isomerase (D-glucuronate) (EC 5.3.1.12), encoded by uxaC or SAG0125_RS119085.
- D-Mannonate + NAD+ <-> D-Fructuronate + H+ + NADH in the cytosol. Mannonate oxidoreductase (EC 1.1.1.57), encoded by SAG0125_RS119075.
- D-Galacturonate <-> D-Tagaturonate in the cytosol. glucuronate isomerase (D-galacturonate) (EC 5.3.1.12), encoded by SAG0125_RS119085 or uxaC.
- D-Mannonate -> 2-Dehydro-3-deoxy-D-gluconate + H2O in the cytosol. D-mannonate hydrolyase (EC 4.2.1.8), encoded by SAG0125_RS119080 or QOR44_RS03345.
- 2-Dehydro-3-deoxy-D-gluconate + ATP -> 2-Dehydro-3-deoxy-D-gluconate 6-phosphate + ADP + H+ in the cytosol. 2-dehydro-3-deoxygluconokinase (EC 2.7.1.178, 2.7.1.45), encoded by SAG0125_RS119105 or SAG0125_RS118765.
- L-Ribulose 5-phosphate <-> L-Xylulose 5-phosphate in the cytosol. L-ribulose-5-phosphate 3-epimerase (EC 5.1.3.22, 5.-.-.-), encoded by 1154849.3.1424_38.peg.
- L-Ribulose 5-phosphate <-> D-xylulose 5-phosphate(2-) in the cytosol. L-ribulose-phosphate 4-epimerase (EC 5.1.3.4), encoded by SAG0125_RS114625 or WP_001129979.1.
- L-Xylulose 1-phosphate -> Dihydroxyacetone phosphate + glycolaldehyde in the cytosol. Rhamnulose-1-phosphate aldolase (xylulose-1-phosphate) (EC 4.1.2.19), encoded by SAG0125_RS114680.
- Undecaprenyl phosphate + UDP-D-galactose(2-) <-> alpha-D-Galactosyl-diphosphoundecaprenol + UMP in the cytosol. UDP galactose:undecaprenyl-phosphate galactose phosphotransferase, encoded by SAG0125_RS121340.
- UDPglucose <-> H2O + UDP-4-dehydro-6-deoxy-D-glucose in the cytosol. UDP-glucose 4,6-hydro-lyase (UDP-4-dehydro-6-deoxy-D-glucose-forming), encoded by QOR44_RS03345 or SAG0125_RS119080.
- aldehydo-D-xylose <-> D-xylulose in the cytosol. xylose isomerase (EC 5.3.1.5), encoded by QOR44_RS02235 or SAG0125_RS117985.

Genes: WP_001270886.1, SAG0125_RS117150, SAG0125_RS120440, WP_001294263.1, SAG0125_RS120270, SAG0125_RS119105, SAG0125_RS118765, udk, uxaC, SAG0125_RS119085, SAG0125_RS119075, SAG0125_RS119080, QOR44_RS03345, 1154849.3.1424_38.peg, SAG0125_RS114625, WP_001129979.1, SAG0125_RS114680, SAG0125_RS121340, QOR44_RS02235, SAG0125_RS117985